One subsystem of AC (cumbof/muODE), a genome-scale metabolic model of an organism or community that the file does not name: 83 reactions and 9 genes.

1. L-Leucine:2-oxoglutarate aminotransferase, EC 2.6.1.42
   2-Oxoglutarate + L-Leucine ⇌ L-Glutamate + 4MOP  (cytosol)
   Genes: CP102254_1_2535

2. L-Valine:2-oxoglutarate aminotransferase, EC 2.6.1.42
   2-Oxoglutarate + L-Valine ⇌ L-Glutamate + 3-Methyl-2-oxobutanoate  (cytosol)
   Genes: CP102254_1_2535

3. L-Isoleucine:2-oxoglutarate aminotransferase, EC 2.6.1.42
   2-Oxoglutarate + L-Isoleucine ⇌ L-Glutamate + 3MOP  (cytosol)
   Genes: CP102254_1_2535

4. (S)-3-methyl-2-oxopentanoate:NAD+ 2-oxidoreductase (CoA-methylbutanoylating), EC 1.2.1.25
   NAD + CoA + 3MOP → CO2 + NADH + 2-Methylbutyryl-CoA  (cytosol)
   Genes: CP102254_1_1759

5. 3-methyl-2-oxobutanoate:NAD+ oxidoreductase (CoA-mehtylpropanoylating), EC 1.2.1.25
   NAD + CoA + 3-Methyl-2-oxobutanoate → CO2 + NADH + Isobutyryl-CoA  (cytosol)
   Genes: CP102254_1_1759

6. 4-methyl-2-oxopentanoate:NAD+ oxidoreductase (CoA-mehtylpropanoylating), EC 1.2.1.25
   NAD + CoA + 4MOP → CO2 + NADH + Isovaleryl-CoA  (cytosol)
   Genes: CP102254_1_1759

7. Dodecanoyl-[acyl-carrier protein]:malonyl-CoA C-acyltransferase(decarboxylating, oxoacyl- and enoyl-reducing), EC 1.3.1.9
   H+ + NADH + (2E)-Dodecenoyl-[acp] → NAD + Dodecanoyl-ACP  (cytosol)
   Genes: CP102254_1_2008 or CP102254_1_2239 or CP102254_1_3286

8. dodecanoyl-[acyl-carrier-protein]:malonyl-[acyl-carrier-protein] C-acyltransferase (decarboxylating), EC 2.3.1.179, 2.3.1.41
   H+ + Dodecanoyl-ACP + Malonyl-acyl-carrierprotein- → CO2 + 3-oxotetradecanoyl-acp + ACP  (cytosol)
   Genes: CP102254_1_1386 or CP102254_1_2239 or CP102254_1_3120 or CP102254_1_3286

9. (3R)-3-Hydroxytetradecanoyl-[acyl-carrier-protein]:NADP+ oxidoreductase, EC 2.3.1.85, 2.3.1.86
   NADP + HMA ⇌ H+ + NADPH + 3-oxotetradecanoyl-acp  (cytosol)
   Genes: CP102254_1_2239 or CP102254_1_3286

10. Dodecanoyl-[acyl-carrier-protein] hydrolase, EC 3.1.2.21
   H2O + Dodecanoyl-ACP → H+ + ACP + ddca  (cytosol)
   Genes: CP102254_1_1670 or CP102254_1_1755

11. (3R)-3-Hydroxybutanoyl-[acyl-carrier-protein] hydro-lyase, EC 4.2.1.59
   (R)-3-Hydroxybutanoyl-[acyl-carrier protein] → H2O + But-2-enoyl-[acyl-carrier protein]  (cytosol)

12. Butyryl-[acyl-carrier protein]:malonyl-CoA C-acyltransferase(decarboxylating, oxoacyl- and enoyl-reducing), EC 1.3.1.9
   H+ + NADH + But-2-enoyl-[acyl-carrier protein] → NAD + Butyryl-ACP  (cytosol)
   Genes: CP102254_1_2008 or CP102254_1_2239 or CP102254_1_3286

13. butyryl-[acyl-carrier protein]:malonyl-[acyl-carrier-protein] C-acyltransferase (decarboxylating), EC 2.3.1.179, 2.3.1.41
   H+ + Butyryl-ACP + Malonyl-acyl-carrierprotein- → CO2 + 3-Oxohexanoyl-[acp] + ACP  (cytosol)
   Genes: CP102254_1_1386 or CP102254_1_2239 or CP102254_1_3120 or CP102254_1_3286

14. (3R)-3-Hydroxyhexanoyl-[acyl-carrier-protein]:NADP+ oxidoreductase, EC 2.3.1.85, 2.3.1.86
   NADP + D-3-Hydroxyhexanoyl-[acp] ⇌ H+ + NADPH + 3-Oxohexanoyl-[acp]  (cytosol)
   Genes: CP102254_1_2239 or CP102254_1_3286

15. 3-hydroxyacyl-[acyl-carrier-protein] dehydratase (n-C4:0), EC 4.2.1.59
   (R)-3-Hydroxyacyl-[acyl-carrier protein] ⇌ H2O + But-2-enoyl-[acyl-carrier protein]  (cytosol)

16. (3R)-3-Hydroxybutanoyl-[acyl-carrier-protein] hydro-lyase, EC 2.3.1.85, 2.3.1.86
   D-3-Hydroxyhexanoyl-[acp] ⇌ H2O + (2E)-Hexenoyl-[acp]  (cytosol)
   Genes: CP102254_1_2239 or CP102254_1_3286

17. Hexanoyl-[acyl-carrier protein]:malonyl-CoA C-acyltransferase(decarboxylating, oxoacyl- and enoyl-reducing), EC 1.3.1.9
   H+ + NADH + (2E)-Hexenoyl-[acp] → NAD + Hexanoyl-ACP  (cytosol)
   Genes: CP102254_1_2008 or CP102254_1_2239 or CP102254_1_3286

18. hexanoyl-[acyl-carrier protein]:malonyl-[acyl-carrier-protein] C-acyltransferase (decarboxylating), EC 2.3.1.179, 2.3.1.41
   H+ + Hexanoyl-ACP + Malonyl-acyl-carrierprotein- → CO2 + 3-oxooctanoyl-acp + ACP  (cytosol)
   Genes: CP102254_1_1386 or CP102254_1_2239 or CP102254_1_3120 or CP102254_1_3286

19. (3R)-3-Hydroxyoctanoyl-[acyl-carrier-protein]:NADP+ oxidoreductase, EC 2.3.1.85, 2.3.1.86
   NADP + (R)-3-Hydroxyoctanoyl-[acyl-carrier protein] ⇌ H+ + NADPH + 3-oxooctanoyl-acp  (cytosol)
   Genes: CP102254_1_2239 or CP102254_1_3286

20. Hexanoyl-[acyl-carrier protein]:oxoacyl- and enoyl-reducing and thioester-hydrolysing), EC 2.3.1.85, 2.3.1.86
   H+ + NADPH + (2E)-Hexenoyl-[acp] → NADP + Hexanoyl-ACP  (cytosol)
   Genes: CP102254_1_2239 or CP102254_1_3286

21. (3R)-3-Hydroxypalmitoyl-[acyl-carrier-protein] hydro-lyase, EC 2.3.1.85, 2.3.1.86
   R-3-hydroxypalmitoyl-acyl-carrierprotein- ⇌ H2O + (2E)-Hexadecenoyl-[acp]  (cytosol)
   Genes: CP102254_1_2239 or CP102254_1_3286

22. Hexadecanoyl-[acyl-carrier protein]:malonyl-CoA C-acyltransferase(decarboxylating, oxoacyl- and enoyl-reducing), EC 1.3.1.9
   H+ + NADH + (2E)-Hexadecenoyl-[acp] → NAD + hexadecanoyl-acp  (cytosol)
   Genes: CP102254_1_2008 or CP102254_1_2239 or CP102254_1_3286

23. Hexadecanoyl-[acyl-carrier protein:malonyl-CoA C-acyltransferase(decarboxylating, oxoacyl- and enoyl-reducing and thioester-hydrolysing), EC 2.3.1.85, 2.3.1.86
   H+ + NADPH + (2E)-Hexadecenoyl-[acp] → NADP + hexadecanoyl-acp  (cytosol)
   Genes: CP102254_1_2239 or CP102254_1_3286

24. trans hexadecenoyl-[acp] reductase, EC 1.3.1.9
   H+ + NADH + (2E)-Hexadecenoyl-[acp] → NAD + Palmitoyl-ACP  (cytosol)
   Genes: CP102254_1_2008

25. (3R)-3-Hydroxybutanoyl-[acyl-carrier-protein] hydro-lyase, EC 2.3.1.85, 2.3.1.86
   (R)-3-Hydroxyoctanoyl-[acyl-carrier protein] → H2O + (2E)-Octenoyl-[acp]  (cytosol)
   Genes: CP102254_1_2239 or CP102254_1_3286

26. Octanoyl-[acyl-carrier protein]:malonyl-CoA C-acyltransferase(decarboxylating, oxoacyl- and enoyl-reducing), EC 1.3.1.9
   H+ + NADH + (2E)-Octenoyl-[acp] → NAD + Octanoyl-ACP  (cytosol)
   Genes: CP102254_1_2008 or CP102254_1_2239 or CP102254_1_3286

27. Octanoyl-[acyl-carrier protein]:malonyl-[acyl-carrier-protein] C-acyltransferase (decarboxylating), EC 2.3.1.179, 2.3.1.41
   H+ + Octanoyl-ACP + Malonyl-acyl-carrierprotein- → CO2 + 3-oxodecanoyl-acp + ACP  (cytosol)
   Genes: CP102254_1_1386 or CP102254_1_2239 or CP102254_1_3120 or CP102254_1_3286

28. (3R)-3-Hydroxydecanoyl-[acyl-carrier-protein]:NADP+ oxidoreductase, EC 2.3.1.85, 2.3.1.86
   H+ + NADPH + 3-oxodecanoyl-acp → NADP + (R)-3-Hydroxydecanoyl-[acyl-carrier protein]  (cytosol)
   Genes: CP102254_1_2239 or CP102254_1_3286

29. (3R)-3-Hydroxybutanoyl-[acyl-carrier-protein] hydro-lyase, EC 2.3.1.85, 2.3.1.86
   (R)-3-Hydroxydecanoyl-[acyl-carrier protein] ⇌ H2O + (2E)-Decenoyl-[acp]  (cytosol)
   Genes: CP102254_1_2239 or CP102254_1_3286

30. Decanoyl-[acyl-carrier protein]:malonyl-CoA C-acyltransferase(decarboxylating, oxoacyl- and enoyl-reducing), EC 1.3.1.9
   H+ + NADH + (2E)-Decenoyl-[acp] → NAD + Decanoyl-ACP  (cytosol)
   Genes: CP102254_1_2008 or CP102254_1_2239 or CP102254_1_3286

31. Decanoyl-[acyl-carrier protein]:malonyl-[acyl-carrier-protein] C-acyltransferase (decarboxylating), EC 2.3.1.179, 2.3.1.41
   H+ + Decanoyl-ACP + Malonyl-acyl-carrierprotein- → CO2 + 3-oxododecanoyl-acp + ACP  (cytosol)
   Genes: CP102254_1_1386 or CP102254_1_2239 or CP102254_1_3120 or CP102254_1_3286

32. (3R)-3-Hydroxydodecanoyl-[acyl-carrier-protein]:NADP+ oxidoreductase, EC 2.3.1.85, 2.3.1.86
   NADP + D-3-Hydroxydodecanoyl-[acp] ⇌ H+ + NADPH + 3-oxododecanoyl-acp  (cytosol)
   Genes: CP102254_1_2239 or CP102254_1_3286

33. fatty-acyl-ACP hydrolase, EC 3.1.2.14
   H2O + Decanoyl-ACP → H+ + ACP + Decanoate  (cytosol)

34. Decanoyl-[acyl-carrier protein]:malonyl-CoA C-acyltransferase(decarboxylating, oxoacyl- and enoyl-reducing and thioester-hydrolysing), EC 2.3.1.85, 2.3.1.86
   H+ + NADPH + (2E)-Decenoyl-[acp] → NADP + Decanoyl-ACP  (cytosol)
   Genes: CP102254_1_2239 or CP102254_1_3286

35. fatty-acyl-ACP hydrolase, EC 3.1.2.14
   H2O + Octanoyl-ACP → H+ + ACP + octanoate  (cytosol)

36. Octanoyl-[acyl-carrier protein]:malonyl-CoA C-acyltransferase(decarboxylating, oxoacyl- and enoyl-reducing and thioester-hydrolysing), EC 2.3.1.85, 2.3.1.86
   H+ + NADPH + (2E)-Octenoyl-[acp] → NADP + Octanoyl-ACP  (cytosol)
   Genes: CP102254_1_2239 or CP102254_1_3286

37. (3R)-3-Hydroxypalmitoyl-[acyl-carrier-protein] hydro-lyase, EC 2.3.1.85, 2.3.1.86
   HMA ⇌ H2O + (2E)-Tetradecenoyl-[acp]  (cytosol)
   Genes: CP102254_1_2239 or CP102254_1_3286

38. Tetradecanoyl-[acyl-carrier protein]:malonyl-CoA C-acyltransferase(decarboxylating, oxoacyl- and enoyl-reducing), EC 1.3.1.9
   H+ + NADH + (2E)-Tetradecenoyl-[acp] → NAD + Myristoyl-ACP  (cytosol)
   Genes: CP102254_1_2008 or CP102254_1_2239 or CP102254_1_3286

39. Tetradecanoyl-[acyl-carrier protein]:malonyl-[acyl-carrier-protein] C-acyltransferase (decarboxylating), EC 2.3.1.179, 2.3.1.41
   H+ + Myristoyl-ACP + Malonyl-acyl-carrierprotein- → CO2 + 3-oxohexadecanoyl-acp + ACP  (cytosol)
   Genes: CP102254_1_1386 or CP102254_1_2239 or CP102254_1_3120 or CP102254_1_3286

40. (3R)-3-Hydroxypalmitoyl-[acyl-carrier-protein]:NADP+ oxidoreductase, EC 2.3.1.85, 2.3.1.86
   NADP + R-3-hydroxypalmitoyl-acyl-carrierprotein- ⇌ H+ + NADPH + 3-oxohexadecanoyl-acp  (cytosol)
   Genes: CP102254_1_2239 or CP102254_1_3286

41. fatty-acyl-ACP hydrolase, EC 3.1.2.14
   H2O + Myristoyl-ACP → H+ + ACP + Myristic acid  (cytosol)

42. Tetradecanoyl-[acyl-carrier protein]:malonyl-CoA C-acyltransferase(decarboxylating, oxoacyl- and enoyl-reducing and thioester-hydrolysing), EC 2.3.1.85, 2.3.1.86
   H+ + NADPH + (2E)-Tetradecenoyl-[acp] → NADP + Myristoyl-ACP  (cytosol)
   Genes: CP102254_1_2239 or CP102254_1_3286

43. (3R)-3-Hydroxybutanoyl-[acyl-carrier protein]:NADP+ oxidoreductase, EC 2.3.1.85, 2.3.1.86
   NADP + (R)-3-Hydroxybutanoyl-[acyl-carrier protein] ⇌ H+ + NADPH + Acetoacetyl-ACP  (cytosol)
   Genes: CP102254_1_2239 or CP102254_1_3286

44. Acyl-[acyl-carrier-protein]:malonyl-[acyl-carrier-protein] C-acyltransferase (decarboxylating), EC 2.3.1.179, 2.3.1.41
   H+ + Malonyl-acyl-carrierprotein- + Acetyl-ACP → CO2 + Acetoacetyl-ACP + ACP  (cytosol)
   Genes: CP102254_1_1386 or CP102254_1_2239 or CP102254_1_3120 or CP102254_1_3286

45. Dodecanoyl-[acyl-carrier protein]: malonyl-CoA C-acyltransferase(decarboxylating, oxoacyl- and enoyl-reducing and thioester-hydrolysing), EC 2.3.1.85, 2.3.1.86
   H+ + NADPH + (2E)-Dodecenoyl-[acp] → NADP + Dodecanoyl-ACP  (cytosol)
   Genes: CP102254_1_2239 or CP102254_1_3286

46. 4-methyl-3-oxo-hexanoyl-ACP:NADP+ oxidoreductase, EC 1.1.1.100
   H+ + NADPH + 4-methyl-3-oxo-hexanoyl-ACP ⇌ NADP + 4-methyl-3-hydroxy-hexanoyl-ACP  (cytosol)

47. 6-methyl-3-oxo-octanoyl-ACP:NADP+ oxidoreductase, EC 1.1.1.100
   H+ + NADPH + 6-methyl-3-oxo-octanoyl-ACP ⇌ NADP + 6-methyl-3-hydroxy-octanoyl-ACP  (cytosol)

48. 8-methyl-3-oxo-decanoyl-ACP:NADP+ oxidoreductase, EC 1.1.1.100
   H+ + NADPH + 8-methyl-3-oxo-decanoyl-ACP ⇌ NADP + 8-methyl-3-hydroxy-decanoyl-ACP  (cytosol)

49. 10-methyl-3-oxo-dodecanoyl-ACP:NADP+ oxidoreductase, EC 1.1.1.100
   H+ + NADPH + 10-methyl-3-oxo-dodecanoyl-ACP ⇌ NADP + 10-methyl-3-hydroxy-dodecanoyl-ACP  (cytosol)

50. 12-methyl-3-oxo-tetra-decanoyl-ACP:NADP+ oxidoreductase, EC 1.1.1.100
   H+ + NADPH + 12-methyl-3-oxo-tetra-decanoyl-ACP ⇌ NADP + 12-methyl-3-hydroxy-tetra-decanoyl-ACP  (cytosol)

51. 14-methyl-3-oxo-hexa-decanoyl-ACP:NADP+ oxidoreductase, EC 1.1.1.100
   H+ + NADPH + 14-methyl-3-oxo-hexa-decanoyl-ACP ⇌ NADP + 14-methyl-3-hydroxy-hexa-decanoyl-ACP  (cytosol)

52. 5-methyl-3-oxo-hexanoyl-ACP:NADP+ oxidoreductase, EC 1.1.1.100
   H+ + NADPH + 5-methyl-3-oxo-hexanoyl-ACP ⇌ NADP + 5-methyl-3-hydroxy-hexanoyl-ACP  (cytosol)

53. 7-methyl-3-oxo-octanoyl-ACP:NADP+ oxidoreductase, EC 1.1.1.100
   H+ + NADPH + 7-methyl-3-oxo-octanoyl-ACP ⇌ NADP + 7-methyl-3-hydroxy-octanoyl-ACP  (cytosol)

54. 9-methyl-3-oxo-decanoyl-ACP:NADP+ oxidoreductase, EC 1.1.1.100
   H+ + NADPH + 9-methyl-3-oxo-decanoyl-ACP ⇌ NADP + 9-methyl-3-hydroxy-decanoyl-ACP  (cytosol)

55. 11-methyl-3-oxo-dodecanoyl-ACP:NADP+ oxidoreductase, EC 1.1.1.100
   H+ + NADPH + 11-methyl-3-oxo-dodecanoyl-ACP ⇌ NADP + 11-methyl-3-hydroxy-dodecanoyl-ACP  (cytosol)

56. 13-methyl-3-oxo-tetra-decanoyl-ACP:NADP+ oxidoreductase, EC 1.1.1.100
   H+ + NADPH + 13-methyl-3-oxo-tetra-decanoyl-ACP ⇌ NADP + 13-methyl-3-hydroxy-tetra-decanoyl-ACP  (cytosol)

57. 15-methyl-3-oxo-hexa-decanoyl-ACP:NADP+ oxidoreductase, EC 1.1.1.100
   H+ + NADPH + 15-methyl-3-oxo-hexa-decanoyl-ACP ⇌ NADP + 15-methyl-3-hydroxy-hexa-decanoyl-ACP  (cytosol)

58. 4-methyl-3-oxo-pentanoyl-ACP:NADP+ oxidoreductase, EC 1.1.1.100
   H+ + NADPH + 4-methyl-3-oxo-pentanoyl-ACP ⇌ NADP + 4-methyl-3-hydroxy-pentanoyl-ACP  (cytosol)

59. 6-methyl-3-oxo-heptanoyl-ACP:NADP+ oxidoreductase, EC 1.1.1.100
   H+ + NADPH + 6-methyl-3-oxo-heptanoyl-ACP ⇌ NADP + 6-methyl-3-hydroxy-heptanoyl-ACP  (cytosol)

60. 8-methyl-3-oxo-nonanoyl-ACP:NADP+ oxidoreductase, EC 1.1.1.100
   H+ + NADPH + 8-methyl-3-oxo-nonanoyl-ACP ⇌ NADP + 8-methyl-3-hydroxy-nonanoyl-ACP  (cytosol)

61. 10-methyl-3-oxo-undecanoyl-ACP:NADP+ oxidoreductase, EC 1.1.1.100
   H+ + NADPH + 10-methyl-3-oxo-undecanoyl-ACP ⇌ NADP + 10-methyl-3-hydroxy-undecanoyl-ACP  (cytosol)

62. 12-methyl-3-oxo-tridecanoyl-ACP:NADP+ oxidoreductase, EC 1.1.1.100
   H+ + NADPH + 12-methyl-3-oxo-tridecanoyl-ACP ⇌ NADP + 12-methyl-3-hydroxy-tridecanoyl-ACP  (cytosol)

63. 14-methyl-3-oxo-pentadecanoyl-ACP:NADP+ oxidoreductase, EC 1.1.1.100
   H+ + NADPH + 14-methyl-3-oxo-pentadecanoyl-ACP ⇌ NADP + 14-methyl-3-hydroxy-pentadecanoyl-ACP  (cytosol)

64. 3-Hydroxyoctodecanoyl-ACP:NADP+ oxidoreductase, EC 1.1.1.100
   H+ + NADPH + 3-Oxooctodecanoyl-ACP ⇌ NADP + 3-Hydroxyoctodecanoyl-ACP  (cytosol)

65. acyl-[acyl-carrier-protein]:NAD+ oxidoreductase, EC 1.3.1.9
   H+ + NADH + trans-2,3-Dehydroacyl-[acyl-carrier protein] → NAD + Acyl-[acyl-carrier protein]  (cytosol)
   Genes: CP102254_1_2008

66. (3R)-3-Hydroxypalmitoyl-[acyl-carrier protein] hydro-lyase, EC 4.2.1.59
   R-3-hydroxypalmitoyl-acyl-carrierprotein- ⇌ H2O + 2-Hexadecenoyl-[acyl-carrier protein]  (cytosol)

67. rxn07579, EC 1.3.1.9
   H+ + NADH + (2E)-Octadecenoyl-[acp] → NAD + Stearoyl-[acyl-carrier protein]  (cytosol)
   Genes: CP102254_1_2008

68. RXN-9548, EC 3.1.2.14
   H2O + Stearoyl-[acyl-carrier protein] → H+ + ACP + ocdca  (cytosol)

69. 3-oxoacyl-[acyl-carrier-protein] reductase (n-C12:1), EC 1.1.1.100
   H+ + NADPH + 3-oxo-cis-dodec-5-enoyl-[acyl-carrier protein] ⇌ NADP + (R)-3-hydroxy-cis-dodec-5-enoyl-[acyl-carrier protein]  (cytosol)

70. 3-hydroxyacyl-[acyl-carrier-protein] dehydratase (n-C12:1), EC 4.2.1.59
   (R)-3-hydroxy-cis-dodec-5-enoyl-[acyl-carrier protein] → H2O + trans-3-cis-5-dodecenoyl-[acyl-carrier protein]  (cytosol)

71. enoyl-[acyl-carrier-protein] reductase (NADH) (n-C12:1), EC 1.3.1.9
   H+ + NADH + trans-3-cis-5-dodecenoyl-[acyl-carrier protein] ⇌ NAD + cis-dodec-5-enoyl-[acyl-carrier protein]  (cytosol)
   Genes: CP102254_1_2008

72. 3-oxoacyl-[acyl-carrier-protein] reductase (n-C14:1), EC 1.1.1.100
   H+ + NADPH + 3-oxo-cis-myristol-7-eoyl-[acyl-carrier protein] ⇌ NADP + (R)-3-hydroxy-cis-myristol-7-eoyl-[acyl-carrier protein]  (cytosol)

73. 3-hydroxyacyl-[acyl-carrier-protein] dehydratase (n-C14:1), EC 4.2.1.59
   (R)-3-hydroxy-cis-myristol-7-eoyl-[acyl-carrier protein] → H2O + trans-3-cis-7-myristoleoyl-[acyl-carrier protein]  (cytosol)

74. enoyl-[acyl-carrier-protein] reductase (NADH) (n-C14:1), EC 1.3.1.9
   H+ + NADH + trans-3-cis-7-myristoleoyl-[acyl-carrier protein] ⇌ NAD + Tetradecenoyl-ACP  (cytosol)
   Genes: CP102254_1_2008

75. 3-oxoacyl-[acyl-carrier-protein] reductase (n-C16:1), EC 1.1.1.100
   H+ + NADPH + 3-oxo-cis-palm-9-eoyl-[acyl-carrier protein] ⇌ NADP + (R)-3-hydroxy-cis-palm-9-eoyl-[acyl-carrier protein]  (cytosol)

76. 3-hydroxyacyl-[acyl-carrier-protein] dehydratase (n-C16:1), EC 4.2.1.59
   (R)-3-hydroxy-cis-palm-9-eoyl-[acyl-carrier protein] → H2O + trans-3-cis-9-palmitoleoyl-[acyl-carrier protein]  (cytosol)

77. enoyl-[acyl-carrier-protein] reductase (NADH) (n-C16:1), EC 1.3.1.9
   H+ + NADH + trans-3-cis-9-palmitoleoyl-[acyl-carrier protein] ⇌ NAD + Hexadecenoyl-ACP  (cytosol)
   Genes: CP102254_1_2008

78. 3-oxoacyl-[acyl-carrier-protein] reductase (n-C18:0), EC 1.1.1.100
   H+ + NADPH + 3-Oxooctadecanoyl-[acyl-carrier protein] ⇌ NADP + R-3-Hydroxyoctadecanoyl-acyl-carrierprotein-  (cytosol)

79. 3-hydroxyacyl-[acyl-carrier-protein] dehydratase (n-C18:0), EC 4.2.1.59
   R-3-Hydroxyoctadecanoyl-acyl-carrierprotein- → H2O + trans-octadec-2-enoyl-[acyl-carrier protein]  (cytosol)

80. 3-oxoacyl-[acyl-carrier-protein] reductase (n-C18:1), EC 1.1.1.100
   H+ + NADPH + 3-oxo-cis-vacc-11-enoyl-[acyl-carrier protein] ⇌ NADP + (R)-3-hydroxy-cis-vacc-11-enoyl-[acyl-carrier protein]  (cytosol)

81. 3-hydroxyacyl-[acyl-carrier-protein] dehydratase (n-C18:1), EC 4.2.1.59
   (R)-3-hydroxy-cis-vacc-11-enoyl-[acyl-carrier protein] → H2O + trans-3-cis-11-vacceoyl-[acyl-carrier protein]  (cytosol)

82. enoyl-[acyl-carrier-protein] reductase (NADH) (n-C18:1), EC 1.3.1.9
   H+ + NADH + trans-3-cis-11-vacceoyl-[acyl-carrier protein] ⇌ NAD + Octadecenoyl-ACP  (cytosol)
   Genes: CP102254_1_2008

83. fatty-acyl-ACP hydrolase, EC 3.1.2.14
   H2O + Octadecanoyl-ACP → H+ + ACP + ocdca  (cytosol)

Subsystem: odd iso-branched-chain fatty acid biosynthesis